Cardiolipin Biosynthesis CL(18:0/16:1(9Z)/18:2(9Z,12Z)/16:1(9Z)) (SMP0093463, PW094484)

Organism: Rattus norvegicus
Category: Metabolite Pathway / Metabolic

Description:
Cardiolipin (CL) is an important component of the inner mitochondrial membrane where it constitutes about 20% of the total lipid composition. It is essential for the optimal function of numerous enzymes that are involved in mitochondrial energy metabolism (Wikipedia). Cardiolipin biosynthesis occurs mainly in the mitochondria, but there also exists an alternative synthesis route for CDP-diacylglycerol that takes place in the endoplasmic reticulum. This second route may supplement this pathway. All membrane-localized enzymes are coloured dark green in the image. First, dihydroxyacetone phosphate (or glycerone phosphate) from glycolysis is used by the cytosolic enzyme glycerol-3-phosphate dehydrogenase [NAD(+)] to synthesize sn-glycerol 3-phosphate. Second, the mitochondrial outer membrane enzyme glycerol-3-phosphate acyltransferase esterifies an acyl-group to the sn-1 position of sn-glycerol 3-phosphate to form 1-acyl-sn-glycerol 3-phosphate (lysophosphatidic acid or LPA). Third, the enzyme 1-acyl-sn-glycerol-3-phosphate acyltransferase converts LPA into phosphatidic acid (PA or 1,2-diacyl-sn-glycerol 3-phosphate) by esterifying an acyl-group to the sn-2 position of the glycerol backbone. PA is then transferred to the inner mitochondrial membrane to continue cardiolipin synthesis. Fourth, magnesium-dependent phosphatidate cytidylyltransferase catalyzes the conversion of PA into CDP-diacylglycerol. Fifth, CDP-diacylglycerol--glycerol-3-phosphate 3-phosphatidyltransferase synthesizes phosphatidylglycerophosphate (PGP). Sixth, phosphatidylglycerophosphatase and protein-tyrosine phosphatase dephosphorylates PGP to form phosphatidylglycerol (PG). Last, cardiolipin synthase catalyzes the synthesis of cardiolipin by transferring a phosphatidyl group from a second CDP-diacylglycerol to PG. It requires a divalent metal cation cofactor.

Steps:
1. NADH + Dihydroxyacetone phosphate + Hydrogen Ion => NAD + Glycerol 3-phosphate; enzyme: Glycerol-3-phosphate dehydrogenase [NAD(+)], cytoplasmic (Gpd1l)
2. Stearoyl-CoA + Glycerol 3-phosphate => Coenzyme A + LPA(18:0/0:0); enzyme: Glycerol-3-phosphate acyltransferase 2, mitochondrial (Gpat2)
3. LPA(18:0/0:0) + Palmitoleyl-CoA => Coenzyme A + PA(18:0/16:1(9Z)); enzyme: 1-acylglycerol-3-phosphate O-acyltransferase 1
4. Transport: PA(18:0/16:1(9Z)) [Mitochondrial Outer Membrane] => PA(18:0/16:1(9Z)) [Mitochondrial Inner Membrane]
5. Cytidine triphosphate + PA(18:0/16:1(9Z)) => Pyrophosphate + CDP-DG(18:0/16:1(9Z)); enzyme: Phosphatidate cytidylyltransferase (Cds2); EC 2.7.7.41
6. CDP-DG(18:0/16:1(9Z)) + Glycerol 3-phosphate => Cytidine monophosphate + PGP(18:0/16:1(9Z)); enzyme: CDP-diacylglycerol--glycerol-3-phosphate 3-phosphatidyltransferase (Pgs1); EC 2.7.8.5
7. Water + PGP(18:0/16:1(9Z)) => PG(18:0/16:1(9Z)) + Phosphate; enzyme: Phosphatidylglycerophosphatase and protein-tyrosine phosphatase 1 (Ptpmt1)
8. PG(18:0/16:1(9Z)) + CDP-DG(18:2(9Z,12Z)/16:1(9Z)) => Cytidine monophosphate + CL(18:0/16:1(9Z)/18:2(9Z,12Z)/16:1(9Z)); enzyme: Cardiolipin synthase (CMP-forming) (Crls1)

Linked pathways:
Glycolysis via Dihydroxyacetone phosphate

Proteins:
Phosphatidate cytidylyltransferase (Cds2, G3V8W2); Phosphatidylglycerophosphatase and protein-tyrosine phosphatase 1 (Ptpmt1, G3V7B6); CDP-diacylglycerol--glycerol-3-phosphate 3-phosphatidyltransferase (Pgs1, D4A5W8); Cardiolipin synthase (CMP-forming) (Crls1, Q5U2V5); Glycerol-3-phosphate dehydrogenase [NAD(+)] (Gpd1l, D3ZAP9); Glycerol-3-phosphate acyltransferase 2, mitochondrial (Gpat2, D3ZI76); 1-acylglycerol-3-phosphate O-acyltransferase 1

Metabolites:
CDP-DG(18:0/16:1(9Z)); CDP-DG(18:2(9Z,12Z)/16:1(9Z)); CL(18:0/16:1(9Z)/18:2(9Z,12Z)/16:1(9Z)); Coenzyme A; Cytidine monophosphate; Cytidine triphosphate; Dihydroxyacetone phosphate; Glycerol 3-phosphate; Hydrogen Ion; LPA(18:0/0:0); NAD; NADH; PA(18:0/16:1(9Z)); PG(18:0/16:1(9Z)); PGP(18:0/16:1(9Z)); Palmitoleyl-CoA; Phosphate; Pyrophosphate; Stearoyl-CoA; Water

References:
PMID 15057822, PMID 22673903, PMID 15489334, PMID 15632090